Path2Models BMID000000141183: Pantothenate and CoA biosynthesis
Organism: Francisella sp. (strain TX077308)
20 reactions and 29 genes.
The model assigns no subsystems; reactions are grouped by the KEGG pathway of their KEGG reaction, so a group may be only a fragment of its pathway. Arrows are two-way because the pipeline did not curate directions.

1. pyruvate:pyruvate acetaldehydetransferase (decarboxylating) (MNXR392_i), EC 2.2.1.6, 4.1.3.18
   H(+) + 2 pyruvate <-> CO(2) + 2-acetyllactate  (intracellular)
   Genes: F7308_1572 or F7308_1573 or MetaCyc_GHZ6_1606_MONOMER or MetaCyc_GHZ6_1607_MONOMER

2. 2,3-Dihydroxy-3-methylbutanoate:NADP+ oxidoreductase (isomerizing) (MNXR3145_i), EC 1.1.1.86
   H(+) + 2-acetyllactate + NADPH <-> NADP(+) + 2,3-dihydroxy-3-methylbutanoate  (intracellular)
   Genes: F7308_1856 or MetaCyc_GHZ6_1894_MONOMER

3. 2,3-Dihydroxy-3-methylbutanoate hydro-lyase (MNXR1535_i), EC 4.2.1.9
   2,3-dihydroxy-3-methylbutanoate <-> H2O + 3-methyl-2-oxobutanoate  (intracellular)
   Genes: F7308_1574 or MetaCyc_GHZ6_1608_MONOMER

4. L-Valine:2-oxoglutarate aminotransferase (MNXR32586_i), EC 2.6.1.42, 2.6.1.6
   3-methyl-2-oxobutanoate + L-glutamate <-> L-valine zwitterion + 2-oxoglutarate  (intracellular)
   Genes: F7308_0051 or MetaCyc_GHZ6_51_MONOMER

5. 5,10-Methylenetetrahydrofolate:3-methyl-2-oxobutanoate hydroxymethyltransferase (MNXR3626_i), EC 2.1.2.11
   (6R)-5,10-methylenetetrahydrofolate + H2O + 3-methyl-2-oxobutanoate <-> (6S)-5,6,7,8-tetrahydrofolate + 2-dehydropantoate  (intracellular)
   Genes: F7308_0973 or MetaCyc_GHZ6_998_MONOMER

6. (R)-Pantoate:NADP+ 2-oxidoreductase (MNXR1788_i), EC 1.1.1.169
   H(+) + NADPH + 2-dehydropantoate <-> NADP(+) + (R)-pantoate  (intracellular)

7. (R)-Pantoate:beta-alanine ligase (AMP-forming) (MNXR4088_i), EC 6.3.2.1
   H(+) + diphosphate(3-) + AMP + (R)-pantothenate <-> beta-alanine zwitterion + ATP + (R)-pantoate  (intracellular)
   Genes: F7308_0972 or MetaCyc_GHZ6_997_MONOMER

8. L-aspartate 1-carboxy-lyase (beta-alanine-forming) (MNXR855_i), EC 4.1.1.11, 4.1.1.15
   H(+) + L-aspartate(1-) <-> CO(2) + beta-alanine zwitterion  (intracellular)
   Genes: F7308_0504 or F7308_0971 or MetaCyc_GHZ6_996_MONOMER

9. Pantothenate amidohydrolase (MNXR6078_i), EC 3.5.1.22
   H2O + (R)-pantothenate <-> beta-alanine zwitterion + (R)-pantoate  (intracellular)
   Genes: F7308_0972

10. N-[(R)-4'-Phosphopantothenoyl]-L-cysteine carboxy-lyase (MNXR4382_i), EC 4.1.1.36
   H(+) + N-[(R)-4-phosphonatopantothenoyl]-L-cysteinate <-> CO(2) + D-pantetheine 4'-phosphate  (intracellular)
   Genes: F7308_1245 or MetaCyc_GHZ6_1279_MONOMER

11. ATP:pantothenate 4'-phosphotransferase (MNXR5843_i), EC 2.7.1.33, 2.7.1.34
   H(+) + D-pantetheine 4'-phosphate + ADP <-> pantetheine + ATP  (intracellular)
   Genes: F7308_0617 or F7308_0970

12. ATP:pantetheine-4'-phosphate adenylyltransferase (MNXR4514_i), EC 2.7.7.3
   H(+) + ATP + D-pantetheine 4'-phosphate <-> diphosphate(3-) + 3'-dephospho-CoA(2-)  (intracellular)
   Genes: F7308_1621 or MetaCyc_GHZ6_1655_MONOMER

13. ATP:dephospho-CoA 3'-phosphotransferase (MNXR1772_i), EC 2.7.1.24
   H(+) + CoA + ADP <-> ATP + 3'-dephospho-CoA(2-)  (intracellular)
   Genes: F7308_0742 or MetaCyc_GHZ6_761_MONOMER

14. Dephospho-CoA nucleotidohydrolase (MNXR1773_i), EC 3.6.1.9
   H2O + 3'-dephospho-CoA(2-) <-> 2 H(+) + AMP + D-pantetheine 4'-phosphate  (intracellular)
   Genes: F7308_1621

15. [Acyl-carrier-protein] 4'-pantetheine-phosphohydrolase (MNXR35616_i), EC 3.1.4.14
   H2O + holo-[acyl-carrier protein] <-> apo-[acyl-carrier protein] + D-pantetheine 4'-phosphate  (intracellular)

16. CoA:apo-[acyl-carrier-protein] pantetheinephosphotransferase (MNXR35618_i), EC 2.7.8.-, 2.7.8.7
   CoA + apo-[acyl-carrier protein] <-> adenosine 3',5'-bisphosphate + holo-[acyl-carrier protein]  (intracellular)
   Genes: F7308_0503 or MetaCyc_GHZ6_514_MONOMER

17. (R)-4'-Phosphopantothenate:L-cysteine ligase (MNXR4401_i), EC 6.3.2.5
   H(+) + diphosphate(3-) + AMP + N-[(R)-4-phosphonatopantothenoyl]-L-cysteinate <-> ATP + (R)-4'-phosphopantothenate + L-cysteine zwitterion  (intracellular)
   Genes: F7308_1245

18. (R)-4'-Phosphopantothenate:L-cysteine ligase (MNXR4400_i), EC 6.3.2.5
   (R)-4'-phosphopantothenate + L-cysteine zwitterion + CTP(3-) <-> H(+) + diphosphate(3-) + CMP + N-[(R)-4-phosphonatopantothenoyl]-L-cysteinate  (intracellular)
   Genes: F7308_1245 or MetaCyc_GHZ6_1279_MONOMER

19. ATP:pantothenate 4'-phosphotransferase (MNXR15661_i), EC 2.7.1.33
   H(+) + N-[(R)-4-phosphonatopantothenoyl]-L-cysteinate + ADP <-> ATP + N-[(R)-pantothenoyl]-L-cysteinate  (intracellular)
   Genes: F7308_0617 or F7308_0970

20. ATP:pantothenate 4'-phosphotransferase (MNXR4362_i), EC 2.7.1.33
   H(+) + (R)-4'-phosphopantothenate + ADP <-> ATP + (R)-pantothenate  (intracellular)
   Genes: F7308_0617 or F7308_0970 or MetaCyc_GHZ6_629_MONOMER or MetaCyc_GHZ6_995_MONOMER

Genes: F7308_0051, MetaCyc_GHZ6_51_MONOMER, F7308_1574, MetaCyc_GHZ6_1608_MONOMER, F7308_1572, F7308_1573, MetaCyc_GHZ6_1606_MONOMER, MetaCyc_GHZ6_1607_MONOMER, F7308_0972, MetaCyc_GHZ6_997_MONOMER, F7308_0504, F7308_0971, MetaCyc_GHZ6_996_MONOMER, F7308_0742, MetaCyc_GHZ6_761_MONOMER, F7308_0617, F7308_0970, F7308_1245, MetaCyc_GHZ6_1279_MONOMER, MetaCyc_GHZ6_629_MONOMER, MetaCyc_GHZ6_995_MONOMER, F7308_0973, MetaCyc_GHZ6_998_MONOMER, F7308_1856, MetaCyc_GHZ6_1894_MONOMER, F7308_1621, MetaCyc_GHZ6_1655_MONOMER, F7308_0503, MetaCyc_GHZ6_514_MONOMER